Amino acids and related molecules in an organism or community that the file does not name
Subsystem of SRR9275450.asm1 (Gibbons-Lab/2021_microbiome_course_data), a genome-scale metabolic model of an organism or community that the file does not name. It holds 16 reactions and 10 genes.
The model file names no subsystems; reactions are grouped by the subsystem or pathway that their identifiers have in BiGG, VMH, KEGG or MetaCyc, so a group may be only a fragment of its pathway.

1. Tetrahydrodipicolinate acetyltransferase, EC 2.3.1.-, 2.3.1.89
   Acetyl-CoA + H2O + 2,3,4,5-Tetrahydrodipicolinate <=> N Acetyl L 2 amino 6 oxopimelate + Coenzyme A  (cytosol)

2. Acetyl L L diaminopimelate aminotransferase
   N Acetyl L 2 amino 6 oxopimelate + L-Glutamate => N6 Acetyl LL 2 6 diaminopimelate + 2-Oxoglutarate  (cytosol)
   Genes: k141_75_21

3. N6 acetyl LL 2 6 diaminoheptanedioate amidohydrolase
   N6 Acetyl LL 2 6 diaminopimelate + H2O <=> LL-2,6-Diaminoheptanedioate + Acetate  (cytosol)

4. Dihydroxy acid dehydratase  2 3 dihydroxy 3 methylpentanoate
   (R)-2,3-Dihydroxy-3-methylpentanoate => R 2 Oxo 3 methylpentanoate + H2O  (cytosol)
   Genes: k141_27_64

5. Isoleucine dehydrogenase, EC 1.4.1.20, 1.4.1.9
   H2O + L-Isoleucine + Nicotinamide adenine dinucleotide <=> R 2 Oxo 3 methylpentanoate + H+ + Nicotinamide adenine dinucleotide - reduced + Ammonium  (cytosol)

6. Imidazole glycerol 3 phosphate synthase, EC 2.4.2.-, 4.1.3.-
   L-Glutamine + 5-[(5-phospho-1-deoxyribulos-1-ylamino)methylideneamino]-1-(5-phosphoribosyl)imidazole-4-carboxamide => 5-Amino-1-(5-Phospho-D-ribosyl)imidazole-4-carboxamide + D-erythro-1-(Imidazol-4-yl)glycerol 3-phosphate + L-Glutamate + H+  (cytosol)
   Genes: k141_9_17 or (k141_61_8 and k141_9_17)

7. Imidazoleglycerol phosphate dehydratase, EC 4.2.1.19
   D-erythro-1-(Imidazol-4-yl)glycerol 3-phosphate => H2O + 3-(Imidazol-4-yl)-2-oxopropyl phosphate  (cytosol)
   Genes: k141_61_6

8. Ornithine transacetylase, EC 2.3.1.35
   N2-Acetyl-L-ornithine + L-Glutamate <=> N-Acetyl-L-glutamate + L Ornithine  (cytosol)
   Genes: k141_68_70

9. Ornithine carbamoyltransferase, EC 2.1.3.3
   Carbamoyl phosphate + L Ornithine <=> L-Citrulline + H+ + Phosphate  (cytosol)
   Genes: k141_68_67

10. L methionine S oxide reductase  trdrd, EC 1.8.4.13, 1.8.4.14
   L Methionine S oxide + Reduced thioredoxin => H2O + L-Methionine + Oxidized thioredoxin  (cytosol)
   Genes: k141_26_2

11. L methionine R oxide  H2O2
   Hydrogen peroxide + L-Methionine => H2O + L methionine R oxide  (cytosol)
   Genes: k141_26_2

12. L methionine R oxide reductase  trdrd
   L methionine R oxide + Reduced thioredoxin => H2O + L-Methionine + Oxidized thioredoxin  (cytosol)
   Genes: k141_26_2

13. Phosphoribosyl AMP cyclohydrolase, EC 3.5.4.19
   H2O + 1-(5-Phosphoribosyl)-AMP => 1-(5-Phosphoribosyl)-5-[(5-phosphoribosylamino)methylideneamino]imidazole-4-carboxamide  (cytosol)
   Genes: k141_9_16

14. Sulfinoalanine decarboxylase, EC 4.1.1.15, 4.1.1.29
   L-Cysteate + H+ => CO2 + Taurine  (cytosol)

15. O succinylhomoserine lyase  methanethiol, EC 4.2.99.9
   Methanethiol + O-Succinyl-L-homoserine => H+ + L-Methionine + Succinate  (cytosol)
   Genes: k141_15_50

16. Tryptophanase  L cysteine, EC 4.4.1.1, 4.4.1.28, 4.4.1.8
   L-Cysteine + H2O => Hydrogen sulfide + Ammonium + Pyruvate  (cytosol)
   Genes: k141_15_50

Genes: k141_75_21, k141_27_64, k141_9_17, k141_61_8, k141_61_6, k141_26_2, k141_68_67, k141_68_70, k141_9_16, k141_15_50